Threonine and Lysine Metabolism in an organism or community that the file does not name
Subsystem of SRR9220050.asm1 (Gibbons-Lab/2021_microbiome_course_data), a genome-scale metabolic model of an organism or community that the file does not name. It holds 18 reactions and 31 genes.
The model file names no subsystems; reactions are grouped by the subsystem or pathway that their identifiers have in BiGG, VMH, KEGG or MetaCyc, so a group may be only a fragment of its pathway.

reaction | equation | compartment | EC | gene rule | PMID
Aminopropanol dehydrogenase reversible | Aminoacetone + H+ + NADH <-> 1-Aminopropan-2-ol + NAD+ | cytosol | 1.1.1.75, 2.3.1.37 | k141_18_51 | -
Aspartate kinase | L-Aspartate + ATP <-> 4-Phospho-L-aspartate + ADP | cytosol | 2.7.2.4 | k141_164_8 or k141_18_44 or k141_259_1 | -
Aspartate-semialdehyde dehydrogenase | L-Aspartate 4-semialdehyde + NADP+ + Phosphate <-> 4-Phospho-L-aspartate + H+ + NADPH | cytosol | 1.2.1.11 | k141_126_134 or k141_212_92 | -
L-allo-threonine dehydrogenase | L-Allo-threonine + NADP+ <-> L-2-Amino-3-oxobutanoate + H+ + NADPH | cytosol | 1.1.1.381 | k141_106_36 | -
Homoserine dehydrogenase (NADPH) | L-Homoserine + NADP+ <-> L-Aspartate 4-semialdehyde + H+ + NADPH | cytosol | 1.1.1.3 | k141_164_8 or k141_18_44 | -
Dihydrodipicolinate synthase | L-Aspartate 4-semialdehyde + Pyruvate -> 2,3-Dihydrodipicolinate + 2 H2O + H+ | cytosol | - | k141_128_21 | -
Dihydrodipicolinate reductase (NADPH) | 2,3-Dihydrodipicolinate + H+ + NADPH -> NADP+ + 2,3,4,5-Tetrahydrodipicolinate | cytosol | 1.3.1.26 | k141_304_80 | -
Tetrahydrodipicolinate succinylase | H2O + Succinyl-CoA + 2,3,4,5-Tetrahydrodipicolinate -> CoA + N-Succinyl-2-L-amino-6-oxoheptanedioate | cytosol | 2.3.1.117 | k141_262_3 or k141_37_31 | -
Succinyldiaminopimelate transaminase | 2-Oxoglutarate + N-Succinyl-LL-2,6-diaminoheptanedioate <-> L-Glutamate + N-Succinyl-2-L-amino-6-oxoheptanedioate | cytosol | 2.6.1.17 | k141_121_57 or k141_187_4 or k141_203_27 or k141_212_22 or k141_291_53 or k141_4_28 or k141_54_5 or k141_56_2 | -
Homoserine kinase | ATP + L-Homoserine -> ADP + H+ + O-Phospho-L-homoserine | cytosol | 2.7.1.39 | k141_164_7 | -
Threonine synthase | H2O + O-Phospho-L-homoserine -> Phosphate + L-Threonine | cytosol | 4.2.3.1 | k141_164_6 | -
Threonine aldolase | L-Threonine -> Acetaldehyde + Glycine | cytosol | 4.1.2.48, 4.1.2.5 | k141_166_32 or k141_184_6 | -
Phospho-L-threonine phosphatase (periplasmic) | H2O + L-Threonine O-3-phosphate -> Phosphate + L-Threonine | periplasm | 3.1.3 | k141_281_34 or k141_68_17 | -
Succinyl-diaminopimelate desuccinylase | H2O + N-Succinyl-LL-2,6-diaminoheptanedioate -> LL-2,6-Diaminoheptanedioate + Succinate | cytosol | 3.5.1.18 | k141_128_13 | -
Diaminopimelate epimerase | LL-2,6-Diaminoheptanedioate <-> Meso-2,6-Diaminoheptanedioate | cytosol | 5.1.1.7 | k141_109_43 | -
Diaminopimelate decarboxylase | Meso-2,6-Diaminoheptanedioate + H+ -> CO2 + L-Lysine | cytosol | 4.1.1.20 | k141_293_35 | -
Lysine decarboxylase | H+ + L-Lysine -> 1,5-Diaminopentane + CO2 | cytosol | 4.1.1.18 | k141_122_1 or k141_53_69 or k141_53_83 | -
L-allo-Threonine Aldolase | L-Allo-threonine -> Acetaldehyde + Glycine | cytosol | - | k141_166_32 or k141_184_6 | -

Genes: k141_18_51, k141_126_134, k141_212_92, k141_164_8, k141_18_44, k141_259_1, k141_106_36, k141_293_35, k141_109_43, k141_304_80, k141_128_21, k141_164_7, k141_122_1, k141_53_69, k141_53_83, k141_281_34, k141_68_17, k141_128_13, k141_121_57, k141_187_4, k141_203_27, k141_212_22, k141_291_53, k141_4_28, k141_54_5, k141_56_2, k141_262_3, k141_37_31, k141_166_32, k141_184_6, k141_164_6